Amino sugar and nucleotide sugar metabolism in Homo sapiens
Subsystem of genericHuman2 (SysBioChalmers/LiverCellMetabolismSimulation), a genome-scale metabolic model of Homo sapiens. It holds 38 reactions and 30 genes.

1. HMR_3986
   2 chitin-component + H2O -> chitobiose  (compartment s)

2. HMR_3988, EC 3.2.1.52
   chitobiose + H2O -> 2 N-acetylglucosamine  (compartment l)
   Genes: HEXB or HEXD or HEXA

3. UDP-D-Glucuronate Carboxy-Lyase (UDP-D-Xylose-Forming) (HMR_4124), EC 4.1.1.35
   UDP-glucuronate -> CO2 + UDP-xylose  (endoplasmic reticulum)
   Genes: UXS1

4. HMR_4494, EC 2.7.1.1
   ATP + glucosamine -> ADP + glucosamine-6-phosphate  (cytosol)
   Genes: GCK or HKDC1 or HK1 or HK2 or HK3

5. HMR_4299, EC 3.5.99.6
   glucosamine-6-phosphate + H2O -> fructose-6-phosphate + NH3  (cytosol)
   Genes: GNPDA1 or GNPDA2 Closed in the default model.

6. HMR_4300, EC 2.6.1.16
   fructose-6-phosphate + glutamine -> glucosamine-6-phosphate + glutamate  (cytosol)
   Genes: GFPT2 or GFPT1

7. HMR_4628, EC 2.3.1.4
   acetyl-CoA + glucosamine-6-phosphate -> CoA + N-acetylglucosamine-6-phosphate  (cytosol)
   Genes: GNPNAT1

8. HMR_4629, EC 3.5.1.25
   H2O + N-acetylglucosamine-6-phosphate -> acetate + glucosamine-6-phosphate  (cytosol)
   Genes: AMDHD2

9. HMR_4631, EC 5.4.2.3
   N-acetylglucosamine-6-phosphate -> N-acetylglucosamine-1-phosphate  (cytosol)
   Genes: PGM3

10. HMR_4158, EC 2.7.7.23
   N-acetylglucosamine-1-phosphate + UTP -> PPi + UDP-N-acetylglucosamine  (cytosol)
   Genes: UAP1 or UAP1L1

11. HMR_4159, EC 5.1.3.7
   UDP-N-acetyl-D-galactosamine <-> UDP-N-acetylglucosamine  (cytosol)
   Genes: GALE

12. HMR_4526, EC 5.1.3.14
   H2O + UDP-N-acetylglucosamine -> N-acetyl-D-mannosamine + UDP  (cytosol)
   Genes: GNE

13. HMR_4527, EC 5.1.3.8
   N-acetyl-D-mannosamine <-> N-acetylglucosamine  (cytosol)
   Genes: RENBP

14. HMR_4524, EC 2.7.1.59
   ATP + N-acetylglucosamine -> ADP + N-acetylglucosamine-6-phosphate  (cytosol)
   Genes: NAGK

15. HMR_4528, EC 2.7.1.60
   ATP + N-acetyl-D-mannosamine -> ADP + N-acetylmannosamine-6-phosphate  (cytosol)
   Genes: GNE

16. HMR_4529, EC 2.5.1.56, 2.5.1.57
   H2O + N-acetylmannosamine-6-phosphate + PEP -> N-acetylneuraminate-9-phosphate + Pi  (cytosol)
   Genes: NANS

17. HMR_4530, EC 3.1.3.29
   H2O + N-acetylneuraminate-9-phosphate -> N-acetylneuraminate + Pi  (cytosol)
   Genes: NANP

18. HMR_4531, EC 1.14.18.2
   H+ + N-acetylneuraminate + NADH + O2 -> H2O + NAD+ + neungc  (cytosol) Closed in the default model.

19. HMR_4532, EC 2.7.7.43
   CMP-neuNGc + PPi <-> CTP + neungc  (cytosol)
   Genes: CMAS

20. HMR_8377, EC 2.7.7.43
   CTP + N-acetylneuraminate -> CMP-N-acetylneuraminate + PPi  (cytosol)
   Genes: CMAS

21. HMR_8373
   N-acetyl-D-mannosamine + pyruvate <-> N-acetylneuraminate  (cytosol)

22. HMR_4525, EC 5.1.3.14
   H2O + UDP-N-acetylglucosamine -> N-acetyl-D-mannosamine + UDP  (endoplasmic reticulum)
   Genes: GNE

23. HMR_4533, EC 1.14.18.2
   CMP-neuNGc + H2O + NAD+ -> CMP-N-acetylneuraminate + H+ + NADH + O2  (cytosol)

24. HMR_4534, EC 1.14.18.2
   CMP-neuNGc + H2O + NADP+ -> CMP-N-acetylneuraminate + H+ + NADPH + O2  (cytosol) Closed in the default model.

25. HMR_4536, EC 2.7.7.43
   CMP-N-acetylneuraminate + PPi <-> CTP + N-acetylneuraminate  (nucleus)
   Genes: CMAS

26. HMR_7696
   dTTP + glucose-1-phosphate -> dTDP-glucose + PPi  (cytosol)

27. HMR_7697, EC 4.2.1.46
   dTDP-glucose -> 4,6-dideoxy-4-oxo-dTDP-D-glucose + H2O  (cytosol)
   Genes: TGDS

28. HMR_8674
   4,6-dideoxy-4-oxo-dTDP-D-glucose -> dTDP-4-dehydro-6-deoxy-L-mannose  (cytosol)

29. HMR_8675
   dTDP-4-dehydro-6-deoxy-L-mannose + H+ + NADPH -> dTDP-6-deoxy-L-mannose + NADP+  (cytosol)

30. HMR_7698, EC 5.1.3.2
   dTDP-galactose -> dTDP-glucose  (cytosol)
   Genes: GALE Closed in the default model.

31. HMR_8366
   ATP + N-acetylgalactosamine -> ADP + N-acetylgalactosamine-1-phosphate  (cytosol)

32. HMR_8368
   N-acetylgalactosamine-1-phosphate + UTP -> PPi + UDP-N-acetyl-D-galactosamine  (cytosol)

33. HMR_8367
   ITP + N-acetylgalactosamine -> IDP + N-acetylgalactosamine-1-phosphate  (cytosol)

34. HMR_8371
   H2O + mannose-6-phosphate + PEP -> 3-deoxy-D-glycero-D-galacto-2-nonulosonic acid-9-phosphate + Pi  (cytosol)
   Genes: NANS

35. HMR_8372
   3-deoxy-D-glycero-D-galacto-2-nonulosonic acid-9-phosphate + H2O -> 3-deoxy-D-glycero-D-galacto-2-nonulosonic acid + Pi  (cytosol)

36. HMR_8375, EC 3.2.1.14
   chitin-component + H2O -> N-acetylglucosamine  (cytosol)
   Genes: MANSC1 or CHI3L1 or CHIT1 or CHIA

37. HMR_8376, EC 3.2.1.14
   chitin-component + H2O -> N-acetylglucosamine  (compartment s)
   Genes: CHIA Closed in the default model.

38. HMR_8672, EC 4.1.1.35
   UDP-glucuronate -> CO2 + UDP-xylose  (Golgi apparatus)
   Genes: UXS1